One subsystem of cl2-3c_transposed_filled_constrained (YahyaFarooqi/AntiGEM), a genome-scale metabolic model of Bacillus subtilis subsp. subtilis str. 168: 7 reactions and 6 genes.
The model file names no subsystems; reactions are grouped by the subsystem or pathway that their identifiers have in BiGG, VMH, KEGG or MetaCyc, so a group may be only a fragment of its pathway.

- D-Glucose 6-phosphate + NADP+ => 6-phospho-D-glucono-1,5-lactone + H+ + NADPH in the cytosol. Glucose 6-phosphate dehydrogenase (EC 1.1.1.363, 1.1.1.49), encoded by zwf [BSU23850].
- 6-phospho-D-glucono-1,5-lactone + H2O => 6-Phospho-D-gluconate + H+ in the cytosol. 6-phosphogluconolactonase (EC 3.1.1.31), no gene assigned.
- 6-Phospho-D-gluconate + NADP+ => CO2 + NADPH + D-Ribulose 5-phosphate in the cytosol. Phosphogluconate dehydrogenase (EC 1.1.1.44, 1.1.1.351), encoded by gndA [BSU23860].
- D-Ribulose 5-phosphate => Alpha-D-Ribose 5-phosphate in the cytosol. Ribose-5-phosphate isomerase (EC 5.3.1.6), encoded by rpiB [BSU36920].
- Glyceraldehyde 3-phosphate + Sedoheptulose 7-phosphate => D-Erythrose 4-phosphate + D-Fructose 6-phosphate in the cytosol. Transaldolase (EC 2.2.1.2), encoded by tal [BSU37110]. Closed in the default model.
- D-Fructose 6-phosphate + Glyceraldehyde 3-phosphate => D-Erythrose 4-phosphate + D-Xylulose 5-phosphate in the cytosol. Transketolase (EC 2.2.1.1), encoded by tktA [BSU17890].
- D-Xylulose 5-phosphate => D-Ribulose 5-phosphate in the cytosol. Ribulose 5-phosphate 3-epimerase (EC 5.1.3.1), encoded by rpe [BSU15790].

Subsystem: Pentose phosphate pathway